Pathway: Biosynthesis of nucleotide sugars - Legionella cardiaca
KEGG pathway lcad01250
Organism: Legionella cardiaca (Prokaryotes > Bacteria > other Gammaproteobacteria > Legionella)
Genes are placed on KEGG's reference pathway by orthology. The organism may not use every step.
Only part of this genome's gene assignments is listed here.
Class: Pathway map

UDP-MurNAc biosynthesis, Fru-6P => UDP-MurNAc (module M00995, complete in this genome):
1) D-Fructose 6-phosphate => D-Glucosamine 6-phosphate. L-Glutamine + D-Fructose 6-phosphate <=> L-Glutamate + D-Glucosamine 6-phosphate (R00768, EC 2.6.1.16). Catalysed by glutamine---fructose-6-phosphate transaminase (isomerizing): glmS (PXX05_14395).
2) D-Glucosamine 6-phosphate => alpha-D-Glucosamine 1-phosphate. alpha-D-Glucosamine 1-phosphate <=> D-Glucosamine 6-phosphate (R02060, EC 5.4.2.10). Catalysed by phosphoglucosamine mutase: glmM (PXX05_14790).
3) alpha-D-Glucosamine 1-phosphate => N-Acetyl-alpha-D-glucosamine 1-phosphate. Acetyl-CoA + alpha-D-Glucosamine 1-phosphate <=> CoA + N-Acetyl-alpha-D-glucosamine 1-phosphate (R05332, EC 2.3.1.157). Catalysed by bifunctional UDP-N-acetylglucosamine pyrophosphorylase / glucosamine-1-phosphate N-acetyltransferase: glmU (PXX05_12915).
4) N-Acetyl-alpha-D-glucosamine 1-phosphate => UDP-N-acetyl-alpha-D-glucosamine. UTP + N-Acetyl-alpha-D-glucosamine 1-phosphate <=> Diphosphate + UDP-N-acetyl-alpha-D-glucosamine (R00416, EC 2.7.7.23). Catalysed by bifunctional UDP-N-acetylglucosamine pyrophosphorylase / glucosamine-1-phosphate N-acetyltransferase: glmU.
5) UDP-N-acetyl-alpha-D-glucosamine => UDP-N-acetyl-3-(1-carboxyvinyl)-D-glucosamine. Phosphoenolpyruvate + UDP-N-acetyl-alpha-D-glucosamine <=> UDP-N-acetyl-3-(1-carboxyvinyl)-D-glucosamine + Orthophosphate (R00660, EC 2.5.1.7). Catalysed by UDP-N-acetylglucosamine 1-carboxyvinyltransferase: murA (PXX05_03735).
6) UDP-N-acetyl-3-(1-carboxyvinyl)-D-glucosamine => UDP-N-acetylmuramate. UDP-N-acetylmuramate + NAD+ <=> UDP-N-acetyl-3-(1-carboxyvinyl)-D-glucosamine + NADH + H+ (R03191, EC 1.3.1.98). Catalysed by UDP-N-acetylmuramate dehydrogenase: murB (PXX05_00190). Alternatively: UDP-N-acetylmuramate + NADP+ <=> UDP-N-acetyl-3-(1-carboxyvinyl)-D-glucosamine + NADPH + H+ (R03192, EC 1.3.1.98). Catalysed by UDP-N-acetylmuramate dehydrogenase: murB.

CMP-KDO biosynthesis, ribulose-5P => CMP-KDO (module M00063, complete in this genome):
1) D-Ribulose 5-phosphate => D-Arabinose 5-phosphate. D-Arabinose 5-phosphate <=> D-Ribulose 5-phosphate (R01530, EC 5.3.1.13). Catalysed by arabinose-5-phosphate isomerase: PXX05_03695.
2) D-Arabinose 5-phosphate => 3-Deoxy-D-manno-octulosonate 8-phosphate. 3-Deoxy-D-manno-octulosonate 8-phosphate + Orthophosphate <=> Phosphoenolpyruvate + D-Arabinose 5-phosphate + H2O (R03254, EC 2.5.1.55). Catalysed by 2-dehydro-3-deoxyphosphooctonate aldolase (KDO 8-P synthase): kdsA (PXX05_07120).
3) 3-Deoxy-D-manno-octulosonate 8-phosphate => 3-Deoxy-D-manno-octulosonate. 3-Deoxy-D-manno-octulosonate 8-phosphate + H2O <=> 3-Deoxy-D-manno-octulosonate + Orthophosphate (R03350, EC 3.1.3.45). Catalysed by 3-deoxy-D-manno-octulosonate 8-phosphate phosphatase (KDO 8-P phosphatase): PXX05_03690.
4) 3-Deoxy-D-manno-octulosonate => CMP-3-deoxy-D-manno-octulosonate. CTP + 3-Deoxy-D-manno-octulosonate <=> Diphosphate + CMP-3-deoxy-D-manno-octulosonate (R03351, EC 2.7.7.38). Catalysed by 3-deoxy-manno-octulosonate cytidylyltransferase (CMP-KDO synthetase): kdsB (PXX05_09290).

dTDP-L-Rha biosynthesis, Glc-1P => dTDP-L-Rha (module M00793, complete in this genome):
1) D-Glucose 1-phosphate => dTDP-glucose. dTTP + D-Glucose 1-phosphate <=> Diphosphate + dTDP-glucose (R02328, EC 2.7.7.24). Catalysed by glucose-1-phosphate thymidylyltransferase: rfbA (PXX05_08045).
2) dTDP-glucose => dTDP-4-oxo-6-deoxy-D-glucose. dTDP-glucose <=> dTDP-4-oxo-6-deoxy-D-glucose + H2O (R06513, EC 4.2.1.46). Catalysed by dTDP-glucose 4,6-dehydratase: rfbB (PXX05_08185).
3) dTDP-4-oxo-6-deoxy-D-glucose <=> dTDP-4-dehydro-beta-L-rhamnose (R06514, EC 5.1.3.13). Catalysed by dTDP-4-dehydrorhamnose 3,5-epimerase: rfbC (PXX05_08065).
4) dTDP-4-dehydro-beta-L-rhamnose => dTDP-L-rhamnose. dTDP-L-rhamnose + NADP+ <=> dTDP-4-dehydro-beta-L-rhamnose + NADPH + H+ (R02777, EC 1.1.1.133). Catalysed by dTDP-4-dehydrorhamnose reductase: rfbD (PXX05_08180).

UDP-Glc biosynthesis, Glc => UDP-Glc (module M00549, complete in this genome):
1) alpha-D-Glucose => alpha-D-Glucose 6-phosphate. ATP + alpha-D-Glucose <=> ADP + alpha-D-Glucose 6-phosphate (R01786, EC 2.7.1.2). Catalysed by glucokinase: PXX05_06555.
2) alpha-D-Glucose 6-phosphate => D-Glucose 1-phosphate. D-Glucose 1-phosphate <=> alpha-D-Glucose 6-phosphate (R00959, EC 5.4.2.2). Catalysed by phosphomannomutase / phosphoglucomutase: PXX05_00795.
3) D-Glucose 1-phosphate => UDP-glucose. UTP + D-Glucose 1-phosphate <=> Diphosphate + UDP-glucose (R00289, EC 2.7.7.9). Catalysed by UTP--glucose-1-phosphate uridylyltransferase: galU (PXX05_03335).

CMP-Leg5Ac7Ac biosynthesis, UDP-BacNAc4NAc => CMP-Leg5Ac7Ac (module M01011, complete in this genome):
1) UDP-N,N'-diacetylbacillosamine => 2,4-Diacetamido-2,4,6-trideoxy-D-mannopyranose. UDP-N,N'-diacetylbacillosamine + H2O <=> UDP + 2,4-Diacetamido-2,4,6-trideoxy-D-mannopyranose (R10187, EC 3.2.1.184). Catalysed by GDP/UDP-N,N'-diacetylbacillosamine 2-epimerase (hydrolysing): neuC (PXX05_08220).
2) 2,4-Diacetamido-2,4,6-trideoxy-D-mannopyranose => N,N'-Diacetyllegionaminate. 2,4-Diacetamido-2,4,6-trideoxy-D-mannopyranose + Phosphoenolpyruvate + H2O <=> N,N'-Diacetyllegionaminate + Orthophosphate (R10304, EC 2.5.1.101). Catalysed by N,N'-diacetyllegionaminate synthase: neuB (PXX05_08225).
3) N,N'-Diacetyllegionaminate => CMP-N,N'-diacetyllegionaminate. CTP + N,N'-Diacetyllegionaminate <=> CMP-N,N'-diacetyllegionaminate + Diphosphate (R10182, EC 2.7.7.82). Catalysed by CMP-N,N'-diacetyllegionaminic acid synthase: PXX05_08085, PXX05_08230.

GDP-Man biosynthesis, Fru-6P => GDP-Man (module M01000, complete in this genome):
1) D-Fructose 6-phosphate <=> D-Mannose 6-phosphate. D-Mannose 6-phosphate <=> D-Fructose 6-phosphate (R00772, EC 5.3.1.8). Catalysed by mannose-1-phosphate guanylyltransferase / mannose-6-phosphate isomerase: PXX05_08260, PXX05_09395.
2) D-Mannose 6-phosphate <=> D-Mannose 1-phosphate (R01818, EC 5.4.2.8). Catalysed by phosphomannomutase / phosphoglucomutase: PXX05_00795.
3) D-Mannose 1-phosphate => GDP-mannose. GTP + D-Mannose 1-phosphate <=> Diphosphate + GDP-mannose (R00885, EC 2.7.7.13). Catalysed by mannose-1-phosphate guanylyltransferase / mannose-6-phosphate isomerase: PXX05_08260, PXX05_09395.

UDP-GlcA/GalA biosynthesis, UDP-Glc => UDP-GlcA => UDP-GalA (module M00999, complete in this genome):
1) UDP-glucose => UDP-glucuronate. UDP-glucose + H2O + 2 NAD+ <=> UDP-glucuronate + 2 NADH + 2 H+ (R00286, EC 1.1.1.22). Catalysed by UDPglucose 6-dehydrogenase: PXX05_03330.
2) UDP-glucuronate <=> UDP-D-galacturonate (R01385, EC 5.1.3.6). Catalysed by UDP-glucuronate 4-epimerase: PXX05_03935.

UDP-MurNAc biosynthesis, anhMurNAc => UDP-MurNAc (module M00996, partly present):
1) 1,6-Anhydro-N-acetyl-beta-muramate => N-Acetylmuramic acid 6-phosphate. ATP + 1,6-Anhydro-N-acetyl-beta-muramate + H2O <=> ADP + N-Acetylmuramic acid 6-phosphate (R12755, EC 2.7.1.170). Catalysed by anhydro-N-acetylmuramic acid kinase: PXX05_05405.
2) N-Acetylmuramic acid 6-phosphate => N-Acetylmuramate. Reaction R11785.
3) N-Acetylmuramate => N-Acetylmuramic acid alpha-1-phosphate. N-Acetylmuramate + ATP <=> N-Acetylmuramic acid alpha-1-phosphate + ADP (R11024, EC 2.7.1.221). Catalysed by N-acetylmuramate 1-kinase: PXX05_12205.
4) N-Acetylmuramic acid alpha-1-phosphate => UDP-N-acetylmuramate. N-Acetylmuramic acid alpha-1-phosphate + UTP <=> UDP-N-acetylmuramate + Diphosphate (R11025, EC 2.7.7.99). Catalysed by N-acetyl-alpha-D-muramate 1-phosphate uridylyltransferase: PXX05_12210.

GDP-DDmanHep biosynthesis, sedoheptulose-7P => GDP-DDmanHep (module M01028, partly present):
1) Sedoheptulose 7-phosphate <=> D-glycero-alpha-D-manno-Heptose 7-phosphate (R09769, EC 5.3.1.28). Catalysed by D-sedoheptulose 7-phosphate isomerase: PXX05_13705.
2) D-glycero-alpha-D-manno-Heptose 7-phosphate => D-glycero-alpha-D-manno-Heptose 1,7-bisphosphate. Reaction R09770.
3) D-glycero-alpha-D-manno-Heptose 1,7-bisphosphate => D-glycero-alpha-D-manno-Heptose 1-phosphate. D-glycero-alpha-D-manno-Heptose 1,7-bisphosphate + H2O <=> D-glycero-alpha-D-manno-Heptose 1-phosphate + Orthophosphate (R09771, EC 3.1.3.83). Catalysed by D-glycero-D-manno-heptose 1,7-bisphosphate phosphatase: gmhB (PXX05_10100).
4) D-glycero-alpha-D-manno-Heptose 1-phosphate => GDP-D-glycero-alpha-D-manno-heptose. Reaction R09772.

Further reactions:
* Sedoheptulose 7-phosphate <=> D-glycero-beta-D-manno-Heptose 7-phosphate (R05645, EC 5.3.1.28). Catalysed by D-sedoheptulose 7-phosphate isomerase: PXX05_13705.
* D-glycero-beta-D-manno-Heptose 1,7-bisphosphate => D-glycero-beta-D-manno-Heptose 1-phosphate. D-glycero-beta-D-manno-Heptose 1,7-bisphosphate + H2O <=> D-glycero-beta-D-manno-Heptose 1-phosphate + Orthophosphate (R05647, EC 3.1.3.82). Catalysed by D-glycero-D-manno-heptose 1,7-bisphosphate phosphatase: gmhB.
* CDP-4-dehydro-6-deoxy-D-glucose => CDP-4-dehydro-3,6-dideoxy-D-glucose. CDP-4-dehydro-3,6-dideoxy-D-glucose + NAD+ + H2O <=> CDP-4-dehydro-6-deoxy-D-glucose + NADH + H+ (R03391, EC 1.17.1.1). Catalysed by CDP-4-dehydro-6-deoxyglucose reductase, E3: PXX05_13950.
* CDP-4-dehydro-6-deoxy-D-glucose => CDP-4-dehydro-3,6-dideoxy-D-glucose. CDP-4-dehydro-3,6-dideoxy-D-glucose + NADP+ + H2O <=> CDP-4-dehydro-6-deoxy-D-glucose + NADPH + H+ (R03392, EC 1.17.1.1). Catalysed by CDP-4-dehydro-6-deoxyglucose reductase, E3: PXX05_13950.
* UDP-2-acetamido-2-deoxy-alpha-D-ribo-hex-3-uluronate => UDP-2-acetamido-3-amino-2,3-dideoxy-alpha-D-glucuronate. UDP-2-acetamido-2-deoxy-alpha-D-ribo-hex-3-uluronate + L-Glutamate <=> UDP-2-acetamido-3-amino-2,3-dideoxy-alpha-D-glucuronate + 2-Oxoglutarate (R10141, EC 2.6.1.98). Catalysed by UDP-2-acetamido-2-deoxy-ribo-hexuluronate aminotransferase: PXX05_04865.
* dTDP-4-oxo-6-deoxy-D-glucose => dTDP-4-amino-4,6-dideoxy-D-galactose. dTDP-4-amino-4,6-dideoxy-D-galactose + 2-Oxoglutarate <=> dTDP-4-oxo-6-deoxy-D-glucose + L-Glutamate (R04438, EC 2.6.1.59). Catalysed by dTDP-4-amino-4,6-dideoxygalactose transaminase: rffA (PXX05_08025).
* alpha-D-Glucose 6-phosphate <=> D-Fructose 6-phosphate (R13199, EC 5.3.1.9). Catalysed by glucose-6-phosphate isomerase: pgi (PXX05_08000).
* N-Acetyl-D-glucosamine => N-Acetyl-alpha-D-glucosamine 1-phosphate. N-Acetyl-D-glucosamine + ATP <=> N-Acetyl-alpha-D-glucosamine 1-phosphate + ADP (R08968, EC 2.7.1.162, 2.7.1.-). Catalysed by N-acetylmuramate 1-kinase: PXX05_12205.

Modules complete in this genome:
* CMP-KDO biosynthesis, ribulose-5P => CMP-KDO (M00063)
* UDP-Glc biosynthesis, Glc => UDP-Glc (M00549)
* dTDP-L-Rha biosynthesis, Glc-1P => dTDP-L-Rha (M00793)
* UDP-GlcNAc biosynthesis, prokaryotes, Fru-6P => UDP-GlcNAc (M00909)
* UDP-MurNAc biosynthesis, Fru-6P => UDP-MurNAc (M00995)
* UDP-GlcA/GalA biosynthesis, UDP-Glc => UDP-GlcA => UDP-GalA (M00999)
* CMP-Leg5Ac7Ac biosynthesis, UDP-BacNAc4NAc => CMP-Leg5Ac7Ac (M01011)
* GDP-Man biosynthesis, Fru-6P => GDP-Man (M01000)
